Pathway: Microbial metabolism in diverse environments - Treponema rectale
KEGG pathway trc01120
Organism: Treponema rectale (Prokaryotes > Bacteria > Spirochaetota > Treponema)
Derived from the reference map by orthology, which does not show that the pathway is active here.
Class: Pathway map

[Pentose phosphate pathway, non-oxidative phase, fructose-6P => ribose-5P (module M00007, complete in this genome)]
(1) D-Fructose 6-phosphate + D-Glyceraldehyde 3-phosphate <=> D-Erythrose 4-phosphate + D-Xylulose 5-phosphate (R01067, EC 2.2.1.1). Catalysed by transketolase: tkt (DYE49_03055).
(2) D-Erythrose 4-phosphate + D-Fructose 6-phosphate <=> Sedoheptulose 7-phosphate + D-Glyceraldehyde 3-phosphate. Sedoheptulose 7-phosphate + D-Glyceraldehyde 3-phosphate <=> D-Erythrose 4-phosphate + D-Fructose 6-phosphate (R08575, EC 2.2.1.2). Catalysed by transaldolase: fsa (DYE49_03285).
(3) Sedoheptulose 7-phosphate + D-Glyceraldehyde 3-phosphate <=> D-Ribose 5-phosphate + D-Xylulose 5-phosphate (R01641, EC 2.2.1.1). Catalysed by transketolase: tkt.
(4) D-Xylulose 5-phosphate <=> D-Ribulose 5-phosphate. D-Ribulose 5-phosphate <=> D-Xylulose 5-phosphate (R01529, EC 5.1.3.1). Catalysed by ribulose-phosphate 3-epimerase: DYE49_02050, rpe (DYE49_06965).
(5) D-Ribulose 5-phosphate <=> D-Ribose 5-phosphate. D-Ribose 5-phosphate <=> D-Ribulose 5-phosphate (R01056, EC 5.3.1.6). Catalysed by ribose 5-phosphate isomerase A: DYE49_09260.

[Phosphate acetyltransferase-acetate kinase pathway, acetyl-CoA => acetate (module M00579, complete in this genome)]
(1) Acetyl-CoA <=> Acetyl phosphate. Acetyl-CoA + Orthophosphate <=> CoA + Acetyl phosphate (R00230, EC 2.3.1.8). Catalysed by phosphate acetyltransferase: pta (DYE49_00340), pta (DYE49_08625); putative phosphotransacetylase: DYE49_00135.
(2) Acetyl phosphate <=> Acetate. ATP + Acetate <=> ADP + Acetyl phosphate (R00315, EC 2.7.2.1). Catalysed by acetate kinase: DYE49_01250, DYE49_10960.

[Reductive pentose phosphate cycle (Calvin cycle) (module M00165, partly present)]
(1) CO2 + D-Ribulose 1,5-bisphosphate <=> 3-Phospho-D-glycerate. Reaction R00024. No gene is listed for this step.
(2) 3-Phospho-D-glycerate <=> 3-Phospho-D-glyceroyl phosphate. ATP + 3-Phospho-D-glycerate <=> ADP + 3-Phospho-D-glyceroyl phosphate (R01512, EC 2.7.2.3). Catalysed by phosphoglycerate kinase: DYE49_07950.
(3) 3-Phospho-D-glyceroyl phosphate <=> D-Glyceraldehyde 3-phosphate. Reaction R01061 or R01063. No gene is listed for this step.
(4) D-Glyceraldehyde 3-phosphate <=> Glycerone phosphate (R01015, EC 5.3.1.1). Catalysed by triosephosphate isomerase (TIM): DYE49_07180.
(5) D-Glyceraldehyde 3-phosphate + Glycerone phosphate <=> D-Fructose 1,6-bisphosphate. D-Fructose 1,6-bisphosphate <=> Glycerone phosphate + D-Glyceraldehyde 3-phosphate (R01068, EC 4.1.2.13). Catalysed by fructose-bisphosphate aldolase, class II: fba (DYE49_03195), DYE49_07485.
(6) D-Fructose 1,6-bisphosphate <=> D-Fructose 6-phosphate. D-Fructose 1,6-bisphosphate + H2O <=> D-Fructose 6-phosphate + Orthophosphate (R00762, EC 3.1.3.11). Catalysed by fructose-1,6-bisphosphatase III: DYE49_02120.
(7) D-Fructose 6-phosphate + D-Glyceraldehyde 3-phosphate <=> D-Erythrose 4-phosphate + D-Xylulose 5-phosphate. Reaction R01067 (tkt), as in step 1 of module M00007.
(8) D-Erythrose 4-phosphate + Glycerone phosphate <=> Sedoheptulose 1,7-bisphosphate. Sedoheptulose 1,7-bisphosphate <=> Glycerone phosphate + D-Erythrose 4-phosphate (R01829, EC 4.1.2.13). Catalysed by fructose-bisphosphate aldolase, class II: fba, DYE49_07485.
(9) From the product of step 7: D-Erythrose 4-phosphate + D-Fructose 6-phosphate <=> Sedoheptulose 7-phosphate + D-Glyceraldehyde 3-phosphate. Reaction R08575 (fsa), as in step 2 of module M00007.
(10) From the product of step 8: Sedoheptulose 1,7-bisphosphate <=> Sedoheptulose 7-phosphate. Reaction R01845. No gene is listed for this step.
(11) Sedoheptulose 7-phosphate + D-Glyceraldehyde 3-phosphate <=> D-Ribose 5-phosphate + D-Xylulose 5-phosphate. Reaction R01641 (tkt), as in step 3 of module M00007.
(12) D-Ribose 5-phosphate <=> D-Ribulose 5-phosphate. Reaction R01056 (DYE49_09260), as in step 5 of module M00007.
(13) From the product of step 11: D-Xylulose 5-phosphate <=> D-Ribulose 5-phosphate. Reaction R01529 (DYE49_02050, rpe), as in step 4 of module M00007.
(14) D-Ribulose 5-phosphate <=> D-Ribulose 1,5-bisphosphate. Reaction R01523. No gene is listed for this step.

[Further reactions]
- Acetyl-CoA <=> Malonyl-CoA. ATP + Acetyl-CoA + HCO3- <=> ADP + Orthophosphate + Malonyl-CoA (R00742, EC 6.4.1.2). Catalysed by acetyl-CoA carboxylase, biotin carboxylase subunit: accC (DYE49_01085); acetyl-CoA carboxylase carboxyl transferase subunit alpha: DYE49_01075; acetyl-CoA carboxylase carboxyl transferase subunit beta: accD (DYE49_01080); acetyl-CoA carboxylase biotin carboxyl carrier protein: DYE49_01090.
- Fumarate <=> (S)-Malate. (S)-Malate <=> Fumarate + H2O (R01082, EC 4.2.1.2). Catalysed by fumarate hydratase, class II: fumC (DYE49_06630).
- 2-Hydroxymuconate <=> gamma-Oxalocrotonate (R03966, EC 5.3.2.6). Catalysed by 4-oxalocrotonate tautomerase: DYE49_09890.
- 4-Hydroxy-2-oxopentanoate <=> Pyruvate + Acetaldehyde. Acetaldehyde + Pyruvate <=> 4-Hydroxy-2-oxopentanoate (R00750, EC 4.1.3.39). Catalysed by 4-hydroxy 2-oxovalerate aldolase: DYE49_06825, DYE49_08395.
- Acetaldehyde <=> Acetyl-CoA. Acetaldehyde + CoA + NAD+ <=> Acetyl-CoA + NADH + H+ (R00228, EC 1.2.1.10). Catalysed by acetaldehyde dehydrogenase / alcohol dehydrogenase: DYE49_02070.
- 2-Hydroxy-5-methyl-cis,cis-muconate <=> 2-Oxo-5-methyl-cis-muconate (R05389, EC 5.3.2.6). Catalysed by 4-oxalocrotonate tautomerase: DYE49_09890.
- Isocitrate <=> cis-Aconitate. Isocitrate <=> cis-Aconitate + H2O (R01900, EC 4.2.1.3). Catalysed by aconitate hydratase A / 2-methylisocitrate dehydratase: DYE49_04685.
- cis-Aconitate <=> Citrate. Citrate <=> cis-Aconitate + H2O (R01325, EC 4.2.1.3). Catalysed by aconitate hydratase A / 2-methylisocitrate dehydratase: DYE49_04685.
- Oxaloacetate + Acetyl-CoA <=> Citrate. Citrate + CoA <=> Acetyl-CoA + H2O + Oxaloacetate (R00351, EC 2.3.3.5). Catalysed by 2-methylcitrate synthase: DYE49_09025.
- 2-Oxoglutarate <=> L-Glutamate. L-Glutamate + NADP+ + H2O <=> 2-Oxoglutarate + Ammonia + NADPH + H+ (R00248, EC 1.4.1.13). Catalysed by glutamate synthase (NADPH) large chain: DYE49_09545; glutamate synthase (NADPH) small chain: DYE49_09550.
- Glycine <=> L-Serine. 5,10-Methylenetetrahydrofolate + Glycine + H2O <=> Tetrahydrofolate + L-Serine (R00945, EC 2.1.2.1). Catalysed by glycine hydroxymethyltransferase: DYE49_07345.
- Hydroxypyruvate <=> D-Glycerate. D-Glycerate + NAD+ <=> Hydroxypyruvate + NADH + H+ (R01388, EC 1.1.1.29). Catalysed by glycerate dehydrogenase: DYE49_05420.
- 2-Phospho-D-glycerate <=> Phosphoenolpyruvate. 2-Phospho-D-glycerate <=> Phosphoenolpyruvate + H2O (R00658, EC 4.2.1.11). Catalysed by enolase 1/2/3: DYE49_06245.
- Phenylacetic acid <=> Phenylacetyl-CoA. ATP + Phenylacetic acid + CoA <=> AMP + Diphosphate + Phenylacetyl-CoA (R02539, EC 6.2.1.30). Catalysed by phenylacetate-CoA ligase: DYE49_07960, DYE49_09525.
- (3S)-3-Hydroxyadipyl-CoA <=> 3-Oxoadipyl-CoA. (3S)-3-Hydroxyadipyl-CoA + NAD+ <=> 3-Oxoadipyl-CoA + NADH + H+ (R06941, EC 1.1.1.157). Catalysed by 3-hydroxybutyryl-CoA dehydrogenase: DYE49_00865.
- Coenzyme M 7-mercaptoheptanoylthreonine-phosphate heterodisulfide <=> Coenzyme B + Coenzyme M. Coenzyme B + Coenzyme M + 2 Oxidized ferredoxin <=> Coenzyme M 7-mercaptoheptanoylthreonine-phosphate heterodisulfide + 2 Reduced ferredoxin + 2 H+ (R11931, EC 1.8.7.3). Catalysed by heterodisulfide reductase subunit A2: DYE49_06645; heterodisulfide reductase subunit B2: DYE49_06635; heterodisulfide reductase subunit C2: DYE49_06640.
- Coenzyme M 7-mercaptoheptanoylthreonine-phosphate heterodisulfide <=> Coenzyme B + Coenzyme M. Coenzyme B + Coenzyme M + 2 Coenzyme F420 + 2 Reduced ferredoxin + 2 H+ <=> Coenzyme M 7-mercaptoheptanoylthreonine-phosphate heterodisulfide + 2 Reduced coenzyme F420 + 2 Oxidized ferredoxin (R11928, EC 1.8.98.4). Catalysed by heterodisulfide reductase subunit A2: DYE49_06645; heterodisulfide reductase subunit B2: DYE49_06635; heterodisulfide reductase subunit C2: DYE49_06640.
- Coenzyme M 7-mercaptoheptanoylthreonine-phosphate heterodisulfide <=> Coenzyme B + Coenzyme M. Coenzyme B + Coenzyme M + 2 Reduced ferredoxin + 2 H+ <=> Coenzyme M 7-mercaptoheptanoylthreonine-phosphate heterodisulfide + 2 Oxidized ferredoxin + 2 Hydrogen (R11943, EC 1.8.98.5). Catalysed by heterodisulfide reductase subunit A2: DYE49_06645; heterodisulfide reductase subunit B2: DYE49_06635; heterodisulfide reductase subunit C2: DYE49_06640; F420-non-reducing hydrogenase iron-sulfur subunit: DYE49_06650.
- Coenzyme M 7-mercaptoheptanoylthreonine-phosphate heterodisulfide <=> Coenzyme B + Coenzyme M. Coenzyme B + Coenzyme M + 2 Reduced ferredoxin + 2 CO2 + 2 H+ <=> Coenzyme M 7-mercaptoheptanoylthreonine-phosphate heterodisulfide + 2 Oxidized ferredoxin + 2 Formate (R11944, EC 1.8.98.6). Catalysed by heterodisulfide reductase subunit A2: DYE49_06645; heterodisulfide reductase subunit B2: DYE49_06635; heterodisulfide reductase subunit C2: DYE49_06640; F420-non-reducing hydrogenase iron-sulfur subunit: DYE49_06650.
- Formate + Tetrahydrofolate <=> 10-Formyltetrahydrofolate. Tetrahydrofolate + Formate + ATP <=> ADP + Orthophosphate + 10-Formyltetrahydrofolate (R00943, EC 6.3.4.3). Catalysed by formate--tetrahydrofolate ligase: DYE49_08900.
- 10-Formyltetrahydrofolate <=> 5,10-Methenyltetrahydrofolate. 5,10-Methenyltetrahydrofolate + H2O <=> 10-Formyltetrahydrofolate + H+ (R01655, EC 3.5.4.9). Catalysed by methylenetetrahydrofolate dehydrogenase (NADP+) / methenyltetrahydrofolate cyclohydrolase: DYE49_08575.
- 5,10-Methenyltetrahydrofolate <=> 5,10-Methylenetetrahydrofolate. 5,10-Methylenetetrahydrofolate + NADP+ <=> 5,10-Methenyltetrahydrofolate + NADPH (R01220, EC 1.5.1.5). Catalysed by methylenetetrahydrofolate dehydrogenase (NADP+) / methenyltetrahydrofolate cyclohydrolase: DYE49_08575.
- L-Aspartate <=> 4-Phospho-L-aspartate. ATP + L-Aspartate <=> ADP + 4-Phospho-L-aspartate (R00480, EC 2.7.2.4). Catalysed by aspartate kinase: DYE49_01785, DYE49_08130; bifunctional aspartokinase / homoserine dehydrogenase 1: DYE49_08015.
- 4-Phospho-L-aspartate <=> L-Aspartate 4-semialdehyde. L-Aspartate 4-semialdehyde + Orthophosphate + NADP+ <=> 4-Phospho-L-aspartate + NADPH + H+ (R02291, EC 1.2.1.11). Catalysed by aspartate-semialdehyde dehydrogenase: DYE49_00695.
- L-Ribulose 5-phosphate <=> D-Xylulose 5-phosphate (R05850, EC 5.1.3.4). Catalysed by L-ribulose-5-phosphate 4-epimerase: DYE49_09160.
- D-Fructose 6-phosphate <=> D-Fructose 1,6-bisphosphate. ATP + D-Fructose 6-phosphate <=> ADP + D-Fructose 1,6-bisphosphate (R00756, EC 2.7.1.11). Catalysed by 6-phosphofructokinase 1: DYE49_10870; ATP-dependent phosphofructokinase / diphosphate-dependent phosphofructokinase: DYE49_08360.
- Oxaloacetate <=> Phosphoenolpyruvate. ATP + Oxaloacetate <=> ADP + Phosphoenolpyruvate + CO2 (R00341, EC 4.1.1.49). Catalysed by phosphoenolpyruvate carboxykinase (ATP): pckA (DYE49_00280).
- (Z)-But-2-ene-1,2,3-tricarboxylate <=> (2S,3R)-3-Hydroxybutane-1,2,3-tricarboxylate. (2S,3R)-3-Hydroxybutane-1,2,3-tricarboxylate <=> (Z)-But-2-ene-1,2,3-tricarboxylate + H2O (R04425, EC 4.2.1.99). Catalysed by aconitate hydratase A / 2-methylisocitrate dehydratase: DYE49_04685.
- Ethylene glycol <=> Glycolaldehyde. Ethylene glycol + NAD+ <=> Glycolaldehyde + NADH + H+ (R01781, EC 1.1.1.77). Catalysed by lactaldehyde reductase: DYE49_08025.
- Glycolate <=> Glyoxylate. Glycolate + NAD+ <=> Glyoxylate + NADH + H+ (R00717, EC 1.1.1.29). Catalysed by glycerate dehydrogenase: DYE49_05420.
- Pyruvate <=> Phosphoenolpyruvate. ATP + Pyruvate <=> ADP + Phosphoenolpyruvate (R00200, EC 2.7.1.40). Catalysed by pyruvate kinase: pyk (DYE49_04415).
- Pyruvate <=> Acetyl-CoA. Acetyl-CoA + Formate <=> CoA + Pyruvate (R00212, EC 2.3.1.54). Catalysed by formate C-acetyltransferase: pflB (DYE49_08935).
- (S)-3-Hydroxybutanoyl-CoA <=> Acetoacetyl-CoA. (S)-3-Hydroxybutanoyl-CoA + NADP+ <=> Acetoacetyl-CoA + NADPH + H+ (R01976, EC 1.1.1.157). Catalysed by 3-hydroxybutyryl-CoA dehydrogenase: DYE49_00865.
- Oxaloacetate <=> Phosphoenolpyruvate. GTP + Oxaloacetate <=> GDP + Phosphoenolpyruvate + CO2 (R00431, EC 4.1.1.32). Catalysed by phosphoenolpyruvate carboxykinase (GTP): DYE49_08425.
- Oxaloacetate <=> Phosphoenolpyruvate. ITP + Oxaloacetate <=> IDP + Phosphoenolpyruvate + CO2 (R00726, EC 4.1.1.32). Catalysed by phosphoenolpyruvate carboxykinase (GTP): DYE49_08425.
- L-Glutamate <=> L-Glutamine. 2 L-Glutamate + NADP+ <=> L-Glutamine + 2-Oxoglutarate + NADPH + H+ (R00114, EC 1.4.1.13). Catalysed by glutamate synthase (NADPH) large chain: DYE49_09545; glutamate synthase (NADPH) small chain: DYE49_09550.
- 3-Phospho-D-glycerate <=> 3-Phosphonooxypyruvate. 3-Phospho-D-glycerate + NAD+ <=> 3-Phosphonooxypyruvate + NADH + H+ (R01513, EC 1.1.1.95). Catalysed by D-3-phosphoglycerate dehydrogenase / 2-oxoglutarate reductase: DYE49_10460.
- D-Fructose 6-phosphate <=> D-Erythrose 4-phosphate. D-Fructose 6-phosphate + Orthophosphate <=> Acetyl phosphate + D-Erythrose 4-phosphate + H2O (R00761, EC 4.1.2.22). Catalysed by xylulose-5-phosphate/fructose-6-phosphate phosphoketolase: DYE49_00715.
- D-Fructose 6-phosphate <=> D-Fructose 1,6-bisphosphate. Diphosphate + D-Fructose 6-phosphate <=> Orthophosphate + D-Fructose 1,6-bisphosphate (R00764, EC 2.7.1.90). Catalysed by ATP-dependent phosphofructokinase / diphosphate-dependent phosphofructokinase: DYE49_08360.
- D-Ribose 5-phosphate <=> 5-Phospho-alpha-D-ribose 1-diphosphate. ATP + D-Ribose 5-phosphate <=> AMP + 5-Phospho-alpha-D-ribose 1-diphosphate (R01049, EC 2.7.6.1). Catalysed by ribose-phosphate pyrophosphokinase: DYE49_09745.
- Glutaconyl-1-CoA <=> Crotonoyl-CoA. Glutaconyl-1-CoA <=> Crotonoyl-CoA + CO2 (R03028, EC 1.3.8.6, 7.2.4.5). Catalysed by carboxybiotin decarboxylase: DYE49_00290, DYE49_07645; glutaconyl-CoA/methylmalonyl-CoA decarboxylase subunit gamma: DYE49_00295; glutaconyl-CoA/methylmalonyl-CoA decarboxylase subunit delta: DYE49_00300.
- L-Serine <=> O-Acetyl-L-serine. L-Serine + Acetyl-CoA <=> O-Acetyl-L-serine + CoA (R00586, EC 2.3.1.30). Catalysed by serine O-acetyltransferase: DYE49_02800.
- Hydrogen sulfide + O-Acetyl-L-serine <=> Acetate + L-Cysteine. O-Acetyl-L-serine + Hydrogen sulfide <=> L-Cysteine + Acetate (R00897, EC 2.5.1.47). Catalysed by cysteine synthase: cysK (DYE49_02805), cysK (DYE49_05885).
- L-Serine <=> 5,10-Methylenetetrahydromethanopterin. L-Serine + 5,6,7,8-Tetrahydromethanopterin <=> 5,10-Methylenetetrahydromethanopterin + Glycine + H2O (R09099, EC 2.1.2.1). Catalysed by glycine hydroxymethyltransferase: DYE49_07345.
- 2-Phospho-D-glycerate <=> 3-Phospho-D-glycerate (R01518, EC 5.4.2.11). Catalysed by 2,3-bisphosphoglycerate-dependent phosphoglycerate mutase: DYE49_03125.
- L-Aspartate 4-semialdehyde <=> (2S,4S)-4-Hydroxy-2,3,4,5-tetrahydrodipicolinate. L-Aspartate 4-semialdehyde + Pyruvate <=> (2S,4S)-4-Hydroxy-2,3,4,5-tetrahydrodipicolinate + H2O (R10147, EC 4.3.3.7). Catalysed by 4-hydroxy-tetrahydrodipicolinate synthase: DYE49_01760.
- Ammonia <=> L-Glutamine. ATP + L-Glutamate + Ammonia <=> ADP + Orthophosphate + L-Glutamine (R00253, EC 6.3.1.2). Catalysed by glutamine synthetase: DYE49_01870, DYE49_09535, DYE49_09560, DYE49_10410, DYE49_11640.
- 3'-Phosphoadenylyl sulfate <=> Adenylyl sulfate. 3'-Phosphoadenylyl sulfate + H2O <=> Adenylyl sulfate + Orthophosphate (R00508, EC 3.1.3.7). Catalysed by bifunctional oligoribonuclease and PAP phosphatase NrnA: DYE49_01235, DYE49_04865.
- UDP-glucose <=> UDP-glucuronate. UDP-glucose + H2O + 2 NAD+ <=> UDP-glucuronate + 2 NADH + 2 H+ (R00286, EC 1.1.1.22). Catalysed by UDPglucose 6-dehydrogenase: DYE49_02405, DYE49_05310.
- O-Phospho-L-serine <=> L-Serine. O-Phospho-L-serine + H2O <=> L-Serine + Orthophosphate (R00582, EC 3.1.3.3). Catalysed by phosphoserine / homoserine phosphotransferase: DYE49_08895.
- Ethanol <=> Acetaldehyde. Ethanol + NAD+ <=> Acetaldehyde + NADH + H+ (R00754, EC 1.1.1.1). Catalysed by acetaldehyde dehydrogenase / alcohol dehydrogenase: DYE49_02070.
- D-Fructose 1-phosphate <=> Glycerone phosphate. D-Fructose 1-phosphate <=> Glycerone phosphate + D-Glyceraldehyde (R02568, EC 4.1.2.13). Catalysed by fructose-bisphosphate aldolase, class II: fba, DYE49_07485.
- D-Glucose 1-phosphate <=> alpha-D-Glucose. D-Glucose 1-phosphate + H2O <=> alpha-D-Glucose + Orthophosphate (R00947, EC 3.1.3.10). Catalysed by glucose-1-phosphatase: DYE49_10435.
- alpha-D-Glucose <=> beta-D-Glucose (R01602, EC 5.1.3.3). Catalysed by aldose 1-epimerase: DYE49_05095.
- beta-D-Glucose <=> beta-D-Glucose 6-phosphate. ATP + beta-D-Glucose <=> ADP + beta-D-Glucose 6-phosphate (R01600, EC 2.7.1.1). Catalysed by hexokinase: DYE49_06280.
- alpha-D-Glucose <=> alpha-D-Glucose 6-phosphate. ATP + alpha-D-Glucose <=> ADP + alpha-D-Glucose 6-phosphate (R01786, EC 2.7.1.1). Catalysed by hexokinase: DYE49_06280.
- Butanal <=> Butanoyl-CoA. Butanal + CoA + NAD+ <=> Butanoyl-CoA + NADH + H+ (R01172, EC 1.2.1.10). Catalysed by acetaldehyde dehydrogenase / alcohol dehydrogenase: DYE49_02070.
- L-Homoserine <=> O-Phospho-L-homoserine. ATP + L-Homoserine <=> ADP + O-Phospho-L-homoserine (R01771, EC 2.7.1.39). Catalysed by phosphoserine / homoserine phosphotransferase: DYE49_08895.
- O-Phospho-L-homoserine <=> L-Threonine. O-Phospho-L-homoserine + H2O <=> L-Threonine + Orthophosphate (R01466, EC 4.2.3.1). Catalysed by threonine synthase: DYE49_06105, DYE49_10215.
- L-Threonine <=> Glycine. L-Threonine <=> Glycine + Acetaldehyde (R00751, EC 4.1.2.48). Catalysed by threonine aldolase: DYE49_08475.
- L-Homoserine <=> L-Aspartate 4-semialdehyde. L-Homoserine + NAD+ <=> L-Aspartate 4-semialdehyde + NADH + H+ (R01773, EC 1.1.1.3). Catalysed by bifunctional aspartokinase / homoserine dehydrogenase 1: DYE49_08015.
- L-Homoserine <=> L-Aspartate 4-semialdehyde. L-Homoserine + NADP+ <=> L-Aspartate 4-semialdehyde + NADPH + H+ (R01775, EC 1.1.1.3). Catalysed by bifunctional aspartokinase / homoserine dehydrogenase 1: DYE49_08015.
- L-Homoserine <=> O-Succinyl-L-homoserine. Succinyl-CoA + L-Homoserine <=> CoA + O-Succinyl-L-homoserine (R01777, EC 2.3.1.46). Catalysed by homoserine O-succinyltransferase/O-acetyltransferase: DYE49_08245.
- Pectin <=> Pectate. Pectin + n H2O <=> n Methanol + Pectate (R02362, EC 3.1.1.11). Catalysed by pectinesterase: DYE49_01555.
- L-Rhamnose <=> L-Rhamnulose (R02437, EC 5.3.1.14). Catalysed by L-rhamnose isomerase: DYE49_06135.
- L-Rhamnulose 1-phosphate <=> (S)-Lactaldehyde + Glycerone phosphate. L-Rhamnulose 1-phosphate <=> Glycerone phosphate + (S)-Lactaldehyde (R02263, EC 4.1.2.19). Catalysed by rhamnulose-1-phosphate aldolase: DYE49_05400.
- (S)-Lactate <=> Pyruvate. (S)-Lactate + NAD+ <=> Pyruvate + NADH + H+ (R00703, EC 1.1.1.27). Catalysed by L-lactate dehydrogenase: DYE49_00275, DYE49_06625.
- N-Succinyl-LL-2,6-diaminoheptanedioate <=> LL-2,6-Diaminoheptanedioate. N-Succinyl-LL-2,6-diaminoheptanedioate + H2O <=> Succinate + LL-2,6-Diaminoheptanedioate (R02734, EC 3.5.1.18). Catalysed by succinyl-diaminopimelate desuccinylase: DYE49_02150, DYE49_08205.
- LL-2,6-Diaminoheptanedioate <=> meso-2,6-Diaminoheptanedioate (R02735, EC 5.1.1.7). Catalysed by diaminopimelate epimerase: DYE49_01770.
- meso-2,6-Diaminoheptanedioate <=> L-Lysine. meso-2,6-Diaminoheptanedioate <=> L-Lysine + CO2 (R00451, EC 4.1.1.20). Catalysed by diaminopimelate decarboxylase: lysA (DYE49_01780), DYE49_06120.
- O-Phospho-L-serine <=> 3-Phosphonooxypyruvate. O-Phospho-L-serine + 2-Oxoglutarate <=> 3-Phosphonooxypyruvate + L-Glutamate (R04173, EC 2.6.1.52). Catalysed by phosphoserine aminotransferase: DYE49_10455.
- 2,3,4,5-Tetrahydrodipicolinate <=> (2S,4S)-4-Hydroxy-2,3,4,5-tetrahydrodipicolinate. 2,3,4,5-Tetrahydrodipicolinate + NAD+ + H2O <=> (2S,4S)-4-Hydroxy-2,3,4,5-tetrahydrodipicolinate + NADH + H+ (R04198, EC 1.17.1.8). Catalysed by 4-hydroxy-tetrahydrodipicolinate reductase: DYE49_01765, dapB (DYE49_08065).
- 2,3,4,5-Tetrahydrodipicolinate <=> (2S,4S)-4-Hydroxy-2,3,4,5-tetrahydrodipicolinate. 2,3,4,5-Tetrahydrodipicolinate + NADP+ + H2O <=> (2S,4S)-4-Hydroxy-2,3,4,5-tetrahydrodipicolinate + NADPH + H+ (R04199, EC 1.17.1.8). Catalysed by 4-hydroxy-tetrahydrodipicolinate reductase: DYE49_01765, dapB.
- N-Succinyl-LL-2,6-diaminoheptanedioate <=> N-Succinyl-2-L-amino-6-oxoheptanedioate. N-Succinyl-LL-2,6-diaminoheptanedioate + 2-Oxoglutarate <=> N-Succinyl-2-L-amino-6-oxoheptanedioate + L-Glutamate (R04475, EC 2.6.1.17). Catalysed by acetylornithine/N-succinyldiaminopimelate aminotransferase: DYE49_07250.
- trans-3-Chloro-2-propene-1-ol <=> trans-3-Chloroallyl aldehyde. trans-3-Chloro-2-propene-1-ol + NAD+ <=> trans-3-Chloroallyl aldehyde + NADH + H+ (R05233, EC 1.1.1.1). Catalysed by acetaldehyde dehydrogenase / alcohol dehydrogenase: DYE49_02070.
- cis-3-Chloro-2-propene-1-ol <=> cis-3-Chloroallyl aldehyde. cis-3-Chloro-2-propene-1-ol + NAD+ <=> cis-3-Chloroallyl aldehyde + NADH + H+ (R05234, EC 1.1.1.1). Catalysed by acetaldehyde dehydrogenase / alcohol dehydrogenase: DYE49_02070.
- 1-Hydroxymethylnaphthalene <=> 1-Naphthaldehyde. 1-Hydroxymethylnaphthalene + NAD+ <=> 1-Naphthaldehyde + NADH + H+ (R06917, EC 1.1.1.1). Catalysed by acetaldehyde dehydrogenase / alcohol dehydrogenase: DYE49_02070.
- (2-Naphthyl)methanol <=> 2-Naphthaldehyde. (2-Naphthyl)methanol + NAD+ <=> 2-Naphthaldehyde + NADH + H+ (R06927, EC 1.1.1.1). Catalysed by acetaldehyde dehydrogenase / alcohol dehydrogenase: DYE49_02070.

[Other genes on the map]
- DYE49_11215: 5-dehydro-4-deoxy-D-glucuronate isomerase [K01815; EC 5.3.1.17]

[Modules complete in this genome]
- Pentose phosphate pathway, non-oxidative phase, fructose-6P => ribose-5P (M00007)
- Phosphate acetyltransferase-acetate kinase pathway, acetyl-CoA => acetate (M00579)
